Nicotinate and nicotinamide metabolism in Thermodesulfobium narugense DSM 14796
Subsystem of Path2Models BMID000000140601, a genome-scale metabolic model of Thermodesulfobium narugense DSM 14796. It holds 21 reactions and 17 genes.
The model assigns no subsystems; reactions are grouped by the KEGG pathway of their KEGG reaction, so a group may be only a fragment of its pathway. Arrows are two-way because the pipeline did not curate directions.

1. L-aspartate:oxygen oxidoreductase, EC 1.4.3.16
   H(+) + hydrogen peroxide + Iminoaspartate <=> dioxygen + L-aspartate(1-)  (intracellular)
   Genes: Thena_1711 or MetaCyc_GH4R_1765_MONOMER

2. L-aspartate:NADP+ oxidoreductase (deaminating), EC 1.4.1.21
   H(+) + H(+) + Iminoaspartate + NADPH <=> L-aspartate(1-) + NADP(+)  (intracellular)
   Genes: Thena_1711

3. L-aspartate:NAD+ oxidoreductase (deaminating), EC 1.4.1.21
   H(+) + H(+) + NADH(2-) + Iminoaspartate <=> L-aspartate(1-) + NAD(+)  (intracellular)
   Genes: Thena_1711

4. Deamido-NAD+:L-glutamine amido-ligase (AMP-forming), EC 6.3.1.5, 6.3.5.1
   H2O + ATP + deamido-NAD(2-) + L-glutamine zwitterion <=> H(+) + diphosphate(3-) + AMP + NAD(+) + L-glutamate  (intracellular)
   Genes: Thena_1000 or MetaCyc_GH4R_1035_MONOMER

5. ATP:nicotinamide-nucleotide adenylyltransferase, EC 2.7.7.1, 2.7.7.18
   H(+) + ATP + beta-nicotinamide D-ribonucleotide <=> diphosphate(3-) + NAD(+)  (intracellular)
   Genes: Thena_1358

6. ATP:NAD+ 2'-phosphotransferase, EC 2.7.1.23
   H(+) + NADP(+) + ADP <=> ATP + NAD(+)  (intracellular)
   Genes: Thena_0996 or MetaCyc_GH4R_1031_MONOMER

7. deamido-NAD+:ammonia ligase (AMP-forming), EC 6.3.1.5, 6.3.5.1
   H(+) + diphosphate(3-) + AMP + NAD(+) <=> NH4(+) + ATP + deamido-NAD(2-)  (intracellular)
   Genes: Thena_1000 or MetaCyc_GH4R_1035_MONOMER

8. ATP:nicotinamide-nucleotide adenylyltransferase, EC 2.7.7.1, 2.7.7.18
   H(+) + nicotinate beta-D-ribonucleotide + ATP <=> diphosphate(3-) + deamido-NAD(2-)  (intracellular)
   Genes: Thena_1358 or MetaCyc_GH4R_1406_MONOMER

9. Nicotinate-nucleotide:pyrophosphate phosphoribosyltransferase (carboxylating), EC 2.4.2.19
   2 H(+) + 5-phosphoribosyl diphosphate + quinolinate(2-) <=> diphosphate(3-) + CO(2) + nicotinate beta-D-ribonucleotide  (intracellular)
   Genes: Thena_1712 or MetaCyc_GH4R_1766_MONOMER

10. Nicotinate D-ribonucleotide phosphohydrolase, EC 3.1.3.5
   nicotinate beta-D-ribonucleotide + H2O <=> beta-D-ribosylnicotinate + phosphate  (intracellular)
   Genes: Thena_1251

11. Nicotinate D-ribonucleoside:orthophosphate ribosyltransferase, EC 2.4.2.1
   H(+) + nicotinate + alpha-D-ribose 1-phosphate(2-) <=> beta-D-ribosylnicotinate + phosphate  (intracellular)
   Genes: Thena_0804

12. Nicotinate D-ribonucleotide:diphosphate phosphoribosyltransferase, EC 2.4.2.11
   H(+) + nicotinate + 5-phosphoribosyl diphosphate <=> diphosphate(3-) + nicotinate beta-D-ribonucleotide  (intracellular)
   Genes: Thena_1525 or MetaCyc_GH4R_1576_MONOMER

13. Nicotinamide-D-ribonucleotide amidohydrolase, EC 3.5.1.42
   H2O + beta-nicotinamide D-ribonucleotide <=> NH4(+) + nicotinate beta-D-ribonucleotide  (intracellular)

14. Nicotinamide amidohydrolase, EC 3.5.1.19
   H2O + nicotinamide <=> NH4(+) + nicotinate  (intracellular)
   Genes: MetaCyc_GH4R_645_MONOMER

15. NADPH:NAD+ oxidoreductase, EC 1.6.1.1, 1.6.1.2
   NADPH + NAD(+) <=> NADH(2-) + NADP(+)  (intracellular)
   Genes: Thena_0996

16. NAD nucleosidase, mitochondrial, EC 3.2.2.5, 3.2.2.6, 3.5.1.-
   H2O + NAD(+) <=> H(+) + nicotinamide + ADP-D-ribose  (intracellular)

17. N-Ribosylnicotinamide:orthophosphate ribosyltransferase, EC 2.4.2.1
   H(+) + nicotinamide + alpha-D-ribose 1-phosphate(2-) <=> beta-nicotinamide D-riboside + phosphate  (intracellular)
   Genes: Thena_0804

18. Nicotinamide ribonucleotide phosphohydrolase, EC 3.1.3.5
   H2O + beta-nicotinamide D-ribonucleotide <=> beta-nicotinamide D-riboside + phosphate  (intracellular)
   Genes: Thena_1251

19. Nicotinamide D-ribonucleotide phosphoribohydrolase, EC 3.2.2.14
   H2O + beta-nicotinamide D-ribonucleotide <=> H(+) + nicotinamide + D-ribose 5-phosphate  (intracellular)

20. NAD+ phosphohydrolase, EC 3.6.1.22, 3.6.1.9, 6.5.1.2
   H2O + NAD(+) <=> 2 H(+) + AMP + beta-nicotinamide D-ribonucleotide  (intracellular)

21. glycerone phosphate:iminosuccinate alkyltransferase (cyclizing), EC 2.5.1.72
   Iminoaspartate + glycerone phosphate <=> 2 H2O + quinolinate(2-) + phosphate  (intracellular)
   Genes: Thena_1710 or MetaCyc_GH4R_1764_MONOMER